# Carbon fixation in photosynthetic organisms - Escherichia coli O111:H- 11128 (EHEC)
KEGG pathway eoi00710
Organism: Escherichia coli O111:H- 11128 (EHEC) (Prokaryotes > Bacteria > Enterobacteria > Escherichia)
The steps and any description are KEGG's general ones. This genome's genes are matched to them by orthology.
Class: Metabolism > Energy metabolism

CAM (Crassulacean acid metabolism), dark (module M00168, complete in this genome)
1. Phosphoenolpyruvate + CO2 => Oxaloacetate. Orthophosphate + Oxaloacetate <=> H2O + Phosphoenolpyruvate + CO2 (R00345, EC 4.1.1.31). Catalysed by phosphoenolpyruvate carboxylase: ppc (ECO111_4781).
2. Oxaloacetate => (S)-Malate. (S)-Malate + NAD+ <=> Oxaloacetate + NADH + H+ (R00342, EC 1.1.1.37). Catalysed by malate dehydrogenase: mdh (ECO111_4056).

Reductive pentose phosphate cycle (Calvin cycle) (module M00165, partly present)
1. CO2 + D-Ribulose 1,5-bisphosphate => 3-Phospho-D-glycerate. Reaction R00024. No gene is listed for this step.
2. 3-Phospho-D-glycerate => 3-Phospho-D-glyceroyl phosphate. ATP + 3-Phospho-D-glycerate <=> ADP + 3-Phospho-D-glyceroyl phosphate (R01512, EC 2.7.2.3). Catalysed by phosphoglycerate kinase: pgk (ECO111_3662).
3. 3-Phospho-D-glyceroyl phosphate => D-Glyceraldehyde 3-phosphate. D-Glyceraldehyde 3-phosphate + Orthophosphate + NAD+ <=> 3-Phospho-D-glyceroyl phosphate + NADH + H+ (R01061, EC 1.2.1.12). Catalysed by glyceraldehyde 3-phosphate dehydrogenase (phosphorylating): gapC (ECO111_1806), gapA (ECO111_2282).
4. D-Glyceraldehyde 3-phosphate <=> Glycerone phosphate (R01015, EC 5.3.1.1). Catalysed by triosephosphate isomerase (TIM): tpiA (ECO111_4742).
5. D-Glyceraldehyde 3-phosphate + Glycerone phosphate => D-Fructose 1,6-bisphosphate. D-Fructose 1,6-bisphosphate <=> Glycerone phosphate + D-Glyceraldehyde 3-phosphate (R01068, EC 4.1.2.13). Catalysed by fructose-bisphosphate aldolase, class II: fbaA (ECO111_3661); fructose-bisphosphate aldolase, class I: fbaB (ECO111_2813).
6. D-Fructose 1,6-bisphosphate => D-Fructose 6-phosphate. D-Fructose 1,6-bisphosphate + H2O <=> D-Fructose 6-phosphate + Orthophosphate (R00762, EC 3.1.3.11). Catalysed by fructose-1,6-bisphosphatase II: yggF (ECO111_3671), glpX (ECO111_4748); fructose-1,6-bisphosphatase I: fbp (ECO111_5117).
7. D-Fructose 6-phosphate + D-Glyceraldehyde 3-phosphate <=> D-Erythrose 4-phosphate + D-Xylulose 5-phosphate (R01067, EC 2.2.1.1). Catalysed by transketolase: tktB (ECO111_3185), tktA (ECO111_3675).
8. D-Erythrose 4-phosphate + Glycerone phosphate => Sedoheptulose 1,7-bisphosphate. Sedoheptulose 1,7-bisphosphate <=> Glycerone phosphate + D-Erythrose 4-phosphate (R01829, EC 4.1.2.13). Catalysed by fructose-bisphosphate aldolase, class II: fbaA; fructose-bisphosphate aldolase, class I: fbaB.
9. From the product of step 7: D-Erythrose 4-phosphate + D-Fructose 6-phosphate => Sedoheptulose 7-phosphate + D-Glyceraldehyde 3-phosphate. Sedoheptulose 7-phosphate + D-Glyceraldehyde 3-phosphate <=> D-Erythrose 4-phosphate + D-Fructose 6-phosphate (R08575, EC 2.2.1.2). Catalysed by transaldolase: talB (ECO111_0008), talA (ECO111_3184).
10. From the product of step 8: Sedoheptulose 1,7-bisphosphate => Sedoheptulose 7-phosphate. Reaction R01845. No gene is listed for this step.
11. Sedoheptulose 7-phosphate + D-Glyceraldehyde 3-phosphate <=> D-Ribose 5-phosphate + D-Xylulose 5-phosphate (R01641, EC 2.2.1.1). Catalysed by transketolase: tktB, tktA.
12. D-Ribose 5-phosphate <=> D-Ribulose 5-phosphate (R01056, EC 5.3.1.6). Catalysed by ribose 5-phosphate isomerase A: rpiA (ECO111_3651); ribose 5-phosphate isomerase B: ECO111_4961.
13. From the product of step 11: D-Xylulose 5-phosphate => D-Ribulose 5-phosphate. D-Ribulose 5-phosphate <=> D-Xylulose 5-phosphate (R01529, EC 5.1.3.1). Catalysed by ribulose-phosphate 3-epimerase: rpe (ECO111_4195).
14. D-Ribulose 5-phosphate => D-Ribulose 1,5-bisphosphate. ATP + D-Ribulose 5-phosphate <=> ADP + D-Ribulose 1,5-bisphosphate (R01523, EC 2.7.1.19). Catalysed by phosphoribulokinase: prkB (ECO111_4165).

Further reactions
  Oxaloacetate => Phosphoenolpyruvate. ATP + Oxaloacetate <=> ADP + Phosphoenolpyruvate + CO2 (R00341, EC 4.1.1.49). Catalysed by phosphoenolpyruvate carboxykinase (ATP): pck (ECO111_4212).
  (S)-Malate <=> Pyruvate + CO2. (S)-Malate + NADP+ <=> Pyruvate + CO2 + NADPH + H+ (R00216, EC 1.1.1.40). Catalysed by malate dehydrogenase (oxaloacetate-decarboxylating)(NADP+): maeB (ECO111_3183).

Compounds on the reference map, across all species
H2O; CO2; Pyruvate; Oxaloacetate; L-Alanine; L-Aspartate; Phosphoenolpyruvate; D-Fructose 6-phosphate; Glycerone phosphate; D-Ribose 5-phosphate; D-Glyceraldehyde 3-phosphate; (S)-Malate; 3-Phospho-D-glycerate; D-Ribulose 5-phosphate; D-Xylulose 5-phosphate; 3-Phospho-D-glyceroyl phosphate; D-Erythrose 4-phosphate; D-Fructose 1,6-bisphosphate; Sedoheptulose 1,7-bisphosphate; D-Ribulose 1,5-bisphosphate; Sedoheptulose 7-phosphate

Modules complete in this genome
  CAM (Crassulacean acid metabolism), dark (M00168)

Related pathways
  Glycolysis / Gluconeogenesis; Phenylalanine, tyrosine and tryptophan biosynthesis; Glyoxylate and dicarboxylate metabolism; Other carbon fixation pathways
